Organism: Homo sapiens
Category: Metabolic

## Summary
A triglyceride (TG, triacylglycerol, TAG, or triacylglyceride) is an ester derived from glycerol and three fatty acids. Triglycerides are the main constituents of body fat in humans and other animals, as well as vegetable fat. They are also present in the blood to enable the bidirectional transference of adipose fat and blood glucose from the liver, and are a major component of human skin oils. (Wikipedia) De novo biosynthesis of triglycerides is also known as the phosphatidic acid pathway, and it is mainly associated with the liver and adipose tissue. All membrane-localized enzymes are coloured dark green in the image. First, dihydroxyacetone phosphate (or glycerone phosphate) from glycolysis is used by the cytosolic enzyme glycerol-3-phosphate dehydrogenase [NAD(+)] to synthesize sn-glycerol 3-phosphate. Second, the mitochondrial outer membrane enzyme glycerol-3-phosphate acyltransferase esterifies an acyl-group to the sn-1 position of sn-glycerol 3-phosphate to form 1-acyl-sn-glycerol 3-phosphate (lysophosphatidic acid or LPA). The next three steps are localized to the endoplasmic reticulum membrane. The enzyme 1-acyl-sn-glycerol-3-phosphate acyltransferase converts LPA into phosphatidic acid (1,2-diacyl-sn-glycerol 3-phosphate) by esterifying an acyl-group to the sn-2 position of the glycerol backbone. Next, magnesium-dependent phosphatidate phosphatase catalyzes the conversion of phosphatidic acid into diacylglycerol. Last, the enzyme diacylglycerol O-acyltransferase synthesizes triacylglycerol from diacylglycerol and a fatty acyl-CoA.

## Proteins
Glycerol-3-phosphate acyltransferase 1, mitochondrial (GPAM, Q9HCL2); Glycerol-3-phosphate dehydrogenase [NAD(+)], cytoplasmic (GPD1, P21695); 1-acyl-sn-glycerol-3-phosphate acyltransferase alpha (AGPAT1, Q99943); Diacylglycerol O-acyltransferase 1 (DGAT1, O75907); Phosphatidate phosphatase LPIN1 (LPIN1, Q14693)

## Metabolites
Anteisopentacosanoyl-CoA; Anteisopentadecanoyl-CoA; Coenzyme A; DG(a-25:0/a-15:0/0:0); Dihydroxyacetone phosphate; Glycerol 3-phosphate; Hydrogen Ion; LPA(a-25:0/0:0); NAD; NADH; Octanoyl-CoA; PA(a-25:0/a-15:0); Phosphate; TG(a-25:0/a-15:0/8:0); Water

## Reactions
1. NADH + Dihydroxyacetone phosphate + Hydrogen Ion => NAD + Glycerol 3-phosphate; catalyst: Glycerol-3-phosphate dehydrogenase [NAD(+)], cytoplasmic (GPD1)
2. Anteisopentacosanoyl-CoA + Glycerol 3-phosphate => Coenzyme A + LPA(a-25:0/0:0); catalyst: Glycerol-3-phosphate acyltransferase 1, mitochondrial (GPAM)
3. LPA(a-25:0/0:0) + Anteisopentadecanoyl-CoA => Coenzyme A + PA(a-25:0/a-15:0); catalyst: 1-acyl-sn-glycerol-3-phosphate acyltransferase alpha (AGPAT1)
4. Water + PA(a-25:0/a-15:0) => DG(a-25:0/a-15:0/0:0) + Phosphate; catalyst: Phosphatidate phosphatase LPIN1 (LPIN1)
5. DG(a-25:0/a-15:0/0:0) + Octanoyl-CoA => Coenzyme A + TG(a-25:0/a-15:0/8:0); catalyst: Diacylglycerol O-acyltransferase 1 (DGAT1)

## Linked pathways
Glycolysis via Dihydroxyacetone phosphate

## References
PMID 18238778, PMID 21873652, PMID 16214399, PMID 8944226, PMID 24549054, PMID 7772607, PMID 14702039, PMID 17974005

Pathway: De Novo Triacylglycerol Biosynthesis TG(a-25:0/a-15:0/8:0) (SMP0039153, PW040057)